Arginine and proline metabolism in Escherichia coli DEC15B
Subsystem of AGORA2 Escherichia coli DEC15B, a genome-scale metabolic model of Escherichia coli DEC15B, version 2.01. It holds 44 reactions and 65 genes.

reaction | equation | compartment | EC | gene rule | PMID
1-Pyrroline-4-hydroxy-2-carboxylate aminohydrolase (decyclizing) | 1-Pyrroline-4-hydroxy-2-carboxylate + H2O + H+ <=> 2,5-Dioxopentanoate + Ammonium | cytosol | 3.5.4.22 | BE29_RS22640 | -
5-deoxyadenosine nuclosidase | 5-Deoxyadenosine + H2O => 5-deoxyribose + Adenine | cytosol | - | - | -
Trans-aconitate methyltransferase | trans-Aconitate + S-Adenosyl-L-methionine => E-3-carboxy-2-pentenedioate 6-methyl ester + S-Adenosyl-L-homocysteine | cytosol | 2.1.1.144 | WP_001286567.1 or BE29_RS16550 | -
S-Adenosyl-L-methionine:[myelin-basic-protein]-arginine N-omega methyltransferase | S-Adenosyl-L-methionine + [Myeline basic protein] L-arginine <=> S-Adenosyl-L-homocysteine + H+ + [Myeline basic protein] N(omega)-methyl-L-arginine | cytosol | - | WP_000096012.1 | -
acetylornithine transaminase | N(2)-acetyl-L-ornithine + 2-Oxoglutarate <=> 2-acetamido-5-oxopentanoate + L-glutamate | cytosol | 2.6.1.11 | 868207.3.4623_7.peg | -
glutamate 5-kinase | ATP + L-glutamate => ADP + L-Glutamate 5-phosphate | cytosol | 2.7.2.11 | 868207.3.115.peg | -
Glutamate-5-semialdehyde dehydrogenase, reversible | L-Glutamate 5-phosphate + H+ + NADPH <=> L-Glutamate 5-semialdehyde + NADP+ + phosphate | cytosol | 1.2.1.41 | 868207.3.116.peg | -
ornithine transacetylase | N(2)-acetyl-L-ornithine + L-glutamate <=> N-acetyl-L-glutamate(2-) + Ornithine | cytosol | 2.3.1.35 | 868207.3.4622_17.peg | -
acetylglutamate kinase | N-acetyl-L-glutamate(2-) + ATP => N-acetyl-L-gamma-glutamyl phosphate(3-) + ADP | cytosol | 2.7.2.8 | (BE29_RS03085 or WP_001295507.1) or (WP_001295507.1 or BE29_RS03085) | -
L-Arginine:glycine amidinotransferase | 4-Aminobutanoate + L-arginine <=> 4-Guanidinobutanoate + Ornithine | cytosol | - | BE29_RS11300 or BE29_RS00790 or WP_000130189.1 or BE29_RS03145 or BE29_RS20735 | -
4-Guanidinobutanoate amidinohydrolase | 4-Guanidinobutanoate + H2O <=> 4-Aminobutanoate + Urea | cytosol | - | BE29_RS22990 or WP_001299008.1 | -
Adenosylmethionine Decarboxylase | S-Adenosyl-L-methionine + H+ => S-Adenosylmethioninamine + CO2 | cytosol | 4.1.1.50 | BE29_RS00275 | -
allophanate hydrolase | Allophanate + H2O + 3 H+ => 2 CO2 + 2 Ammonium | cytosol | 3.5.1.54 | BE29_RS21295 and BE29_RS21300 | -
amidase | 4-Guanidinobutanamide + H2O => 4-Guanidinobutanoate + Ammonium | cytosol | 3.5.1.4 | BE29_RS23390 | -
amidase | H2O + 2-Phenylacetamide => Ammonium + phenylacetate | cytosol | 3.5.1.4 | BE29_RS23390 | -
amidase | Acetamide + H2O => Acetate + Ammonium | cytosol | 3.5.1.4 | BE29_RS23390 | -
amidase | Acrylamide + H2O => acrylate + Ammonium | cytosol | 3.5.1.4 | BE29_RS23390 | -
arginine decarboxylase | L-arginine + H+ => agmatinium(2+) + CO2 | cytosol | 4.1.1.19 | BE29_RS02250 or BE29_RS08700 or (WP_000978649.1 or WP_001295380.1) | -
agmatinase | agmatinium(2+) + H2O => Putrescine + Urea | cytosol | 3.5.3.11 | WP_000105574.1 or BE29_RS08705 | -
Spermidine:putrescine 4-aminobutyltransferase | Putrescine + Spermidine <=> trimethylenediaminium + Homospermidine | cytosol | - | BE29_RS03185 or WP_001352864.1 | -
Putrescine:putrescine 4-aminobutyltransferase (ammonia-forming) | 2 Putrescine <=> Homospermidine + Ammonium | cytosol | - | WP_001352864.1 or BE29_RS03185 | -
Putrescine Transaminase | 2-Oxoglutarate + Putrescine => 4-Aminobutanal + L-glutamate | cytosol | 2.6.1.29 | WP_001297164.1 or BE29_RS07995 | -
Arginine racemase | L-arginine <=> D-arginine | cytosol | - | BE29_RS03900 or BE29_RS11780 | -
Arginine succinyltransferase | L-arginine + Succinyl-CoA => CoA + H+ + N2-Succinyl-L-arginine | cytosol | 2.3.1.109 | WP_000989414.1 or BE29_RS15040 | -
Succinylarginine dihydrolase | 2 H2O + 2 H+ + N2-Succinyl-L-arginine => CO2 + 2 Ammonium + N2-Succinyl-L-ornithine | cytosol | 2.6.1.69 | BE29_RS15050 or WP_000995001.1 | -
Succinylornithine transaminase | 2-Oxoglutarate + N2-Succinyl-L-ornithine => L-glutamate + N2-Succinyl-L-glutamate 5-semialdehyde | cytosol | 2.6.1.81 | BE29_RS15035 | -
Succinylglutamic semialdehyde dehydrogenase | H2O + NAD+ + N2-Succinyl-L-glutamate 5-semialdehyde => 2 H+ + NADH + N2-Succinyl-L-glutamate | cytosol | 1.2.1.71 | BE29_RS15045 | -
Succinylglutamate desuccinylase | H2O + N2-Succinyl-L-glutamate => L-glutamate + Succinate | cytosol | 3.5.1.96 | (BE29_RS15055 or WP_000368531.1) or (WP_000368531.1 or BE29_RS15055) | -
Carbamate kinase | ATP + CO2 + Ammonium => ADP + Carbamoyl phosphate + 2 H+ | cytosol | - | WP_000855388.1 or BE29_RS23080 or BE29_RS22110 or WP_000661649.1 | -
N-acetylornithine carbamoyltransferase | N(2)-acetyl-L-ornithine + Carbamoyl phosphate => N-Acetyl-L-citrulline + phosphate | cytosol | 2.1.3.9 | BE29_RS08715 or WP_000098614.1 or BE29_RS11295 or WP_000087243.1 | -
Creatinine iminohydrolase | creatinine + H2O + H+ <=> N-Methylhydantoin + Ammonium | cytosol | - | BE29_RS17570 or WP_001176295.1 | -
L-Erythro-4-Hydroxyglutamate:2-Oxoglutarate Aminotransferase | 2-Oxoglutarate + erythro-4-hydroxy-L-glutamate(1-) => 4-hydroxy-2-oxoglutarate(2-) + L-glutamate | cytosol | 2.6.1.1 | WP_000462687.1 or BE29_RS20035 | -
2-dehydro-3-deoxy-phosphogluconate aldolase | 4-hydroxy-2-oxoglutarate(2-) <=> glyoxylate + Pyruvate | cytosol | 4.1.2.14 | (BE29_RS14570 and BE29_RS14570) or BE29_RS14570 | -
gamma-glutamyl-gamma aminobutyric acid dehydrogenase | gamma-glutamyl-gamma-butyraldehyde + H2O + NADP+ <=> gamma-glutamyl-gamma aminobutyric acid + 2 H+ + NADPH | cytosol | 1.2.1.- | BE29_RS17450 or (WP_001289165.1 or WP_000799956.1 or BE29_RS06280) | -
Gamma-glutamyl-gamma aminobutyric acid dehydrogenase, NAD | gamma-glutamyl-gamma-butyraldehyde + H2O + NAD+ <=> gamma-glutamyl-gamma aminobutyric acid + 2 H+ + NADH | cytosol | 1.2.1.- | BE29_RS17450 or (WP_000799956.1 or BE29_RS06280 or WP_001289165.1) | -
methylthioadenosine nucleosidase | 5-Methylthioadenosine + H2O => 5-Methylthio-D-ribose + Adenine | cytosol | 3.2.2.16 | BE29_RS23820 and BE29_RS23820 | -
L-ProlineNADP+ 5-oxidoreductase | NADP+ + L-proline <=> 1-Pyrroline-5-carboxylate + 2 H+ + NADPH | cytosol | 1.5.1.2 | BE29_RS22770 or WP_001295331.1 | -
L-ProlineNAD+ 5-Oxidoreductase | NAD+ + L-proline => 1-Pyrroline-5-carboxylate + 2 H+ + NADH | cytosol | 1.5.1.2, 1.5.99.8 | WP_001295331.1 or BE29_RS22770 | -
Proline Dehydrogenase | FAD + L-proline => 1-Pyrroline-5-carboxylate + FADH2 + H+ | cytosol | 1.5.-.-, 1.5.99.8 | BE29_RS19375 | -
Proline dehydrogenase (trans-4-Hydroxy-L-proline) | trans-4-hydroxy-L-proline + FAD <=> L-1-Pyrroline-3-hydroxy-5-carboxylate + FADH2 + H+ | cytosol | 1.5.99.8 | BE29_RS19375 | -
Glutathionylspermidine amidase | Glutathionylspermidine + H2O => Reduced glutathione + Spermidine | cytosol | 3.5.1.78 | BE29_RS08380 | -
Glutathionylspermidine synthetase | ATP + Reduced glutathione + Spermidine => ADP + Glutathionylspermidine + H+ + phosphate | cytosol | 6.3.1.8 | BE29_RS08380 | -
Spermidine acetyltransferase | Acetyl-CoA + Spermidine => N(1)-acetylspermidinium(2+) + CoA + H+ | cytosol | 2.3.1.57 | BE29_RS16080 or WP_001138584.1 | -
Spermidine acetyltransferase (N8) | Acetyl-CoA + Spermidine => CoA + H+ + N(8)-acetylspermidinium(2+) | cytosol | 2.3.1.57, 2.6.1.29 | WP_001138584.1 or BE29_RS16080 | -